One subsystem of blankName (saracardoso/Metabolic_Models), a genome-scale metabolic model of Homo sapiens: 37 reactions and 37 genes.

1. MAR03822, EC 1.5.1.12
   1-pyrroline-5-carboxylate + 2 H2O + NAD+ -> glutamate + H+ + NADH  (mitochondria)
   Genes: ALDH4A1

2. MAR03802, EC 1.4.1.3
   AKG + 2 H+ + NADH + NH3 <-> glutamate + H2O + NAD+  (mitochondria)
   Genes: GLUD1 or GLUD2
   Evidence: PMID 11254391, 3377777

3. MAR03827, EC 2.6.1.1
   AKG + aspartate <-> glutamate + OAA  (mitochondria)
   Genes: GOT2
   Evidence: PMID 3207426, 7499788, 7719646

4. MAR04693, EC 2.6.1.19
   4-aminobutyrate + AKG <-> glutamate + succinate semialdehyde  (mitochondria)
   Genes: ABAT

5. MAR04287, EC 1.2.1.16
   H2O + NADP+ + succinate semialdehyde -> 2 H+ + NADPH + succinate  (mitochondria)
   Genes: LDHA
   Evidence: PMID 4066712, 7814412

6. MAR04285, EC 1.2.1.24, 1.2.1.16
   H2O + NAD+ + succinate semialdehyde -> 2 H+ + NADH + succinate  (mitochondria)
   Genes: ALDH5A1 or KIAA0319
   Evidence: PMID 3190233, 656447, 7616245, 7814412 Closed in the default model.

7. Formation of 4-Hydroxy-Butyrate, EC 2.3.1.9
   H+ + NADH + succinate semialdehyde -> NAD+ + 4-Hydroxy-Butyrate  (mitochondria)
   Evidence: PMID 9553943, 3126356

8. MAR03862, EC 3.4.19.5
   asparagine + H2O -> aspartate + H+ + NH3  (mitochondria)
   Genes: ASRGL1 or ASPG Closed in the default model.

9. MAR08626
   acetyl-CoA + aspartate -> CoA + H+ + N-acetyl-L-aspartate  (mitochondria)
   Genes: ASPNAT Closed in the default model.

10. MAR03870, EC 1.8.1.7
   GSSG + H+ + NADPH -> 2 GSH + NADP+  (mitochondria)
   Genes: GSR
   Evidence: PMID 10708558, 10781871, 1154381, 12821209, 237922, 3003504, 31912, 4380255, 6170346, 8981046, 9621574

11. MAR03873, EC 6.3.4.16
   2 ATP + CO2 + H2O + NH3 -> 2 ADP + carbamoyl-phosphate + 2 H+ + Pi  (mitochondria)
   Genes: CPS1
   Evidence: PMID 15897806, 175068, 2893372, 3886433, 4347313, 7248316 Closed in the default model.

12. MAR08654, EC 6.3.4.16
   2 ATP + HCO3- + NH3 -> 2 ADP + carbamoyl-phosphate + H+ + Pi  (mitochondria)
   Genes: CPS1 Closed in the default model.

13. MAR03892, EC 3.5.1.2, 3.5.1.38
   glutamine + H2O -> glutamate + H+ + NH3  (mitochondria)
   Genes: GLS
   Evidence: PMID 11015561, 11130979, 17267261, 6704422

14. MAR04118, EC 1.8.1.7
   GSSG + H+ + NADPH -> 2 GSH + NADP+  (cytosol)
   Genes: GSR
   Evidence: PMID 10708558, 10781871, 1154381, 12821209, 237922, 3003504, 31912, 4380255, 6170346, 8981046, 9621574

15. MAR06969, EC 3.5.1.15
   H2O + N-acetyl-L-asparagine -> acetate + asparagine  (cytosol)
   Genes: ASPA or ACY3
   Evidence: PMID 10837925, 8252036 Closed in the default model.

16. MAR04172, EC 3.5.1.1, 3.5.1.38
   asparagine + H2O -> aspartate + H+ + NH3  (cytosol)
   Genes: ASRGL1 or ASPG
   Evidence: PMID 4311065, 4894450 Closed in the default model.

17. MAR03811, EC 6.3.4.5
   aspartate + ATP + citrulline -> AMP + argininosuccinate + H+ + PPi  (cytosol)
   Genes: ASS1
   Evidence: PMID 12055339, 518841, 6194510, 650761, 652976, 7776957

18. MAR03813, EC 4.3.2.1
   arginine + fumarate <-> argininosuccinate  (cytosol)
   Genes: ASL or CRCP
   Evidence: PMID 11092456, 12055339

19. MAR03829, EC 2.6.1.1
   AKG + aspartate -> glutamate + OAA  (cytosol)
   Genes: GOT1 or GOT1L1
   Evidence: PMID 3207426, 7499788, 7719646 Closed in the default model.

20. MAR03890, EC 6.3.1.2
   ATP + glutamate + NH3 -> ADP + glutamine + Pi  (cytosol)
   Genes: GLUL or LGSN
   Evidence: PMID 11080211, 1356223, 14583610, 16213501, 7595668, 8838581, 9053810 Closed in the default model.

21. MAR09802, EC 3.5.1.2, 3.5.1.38
   glutamine + H2O -> glutamate + H+ + NH3  (cytosol)
   Genes: GLS2
   Evidence: PMID 11015561, 11130979, 17267261, 6704422 Closed in the default model.

22. MAR04690, EC 4.1.1.15
   glutamate + H+ -> 4-aminobutyrate + CO2  (cytosol)
   Genes: GAD1 or GAD2 Closed in the default model.

23. MAR06970, EC 2.6.1.2
   (S)-2-aminobutanoate + AKG <-> 2-oxobutyrate + glutamate  (cytosol)
   Genes: GPT
   Evidence: PMID 6820415

24. MAR03903, EC 6.3.5.4
   aspartate + ATP + glutamine + H2O -> AMP + asparagine + glutamate + H+ + PPi  (cytosol)
   Genes: ASNS
   Evidence: PMID 4216348

25. MAR04196, EC 2.6.1.15, 2.6.1.63
   glutamine + pyruvate -> 2-oxoglutaramate + alanine  (cytosol)
   Genes: KYAT1
   Evidence: PMID 12850267, 1296212, 3003500, 4762917, 4797019, 4822504, 5059882

26. MAR04114, EC 3.5.1.3
   2-oxoglutaramate + H2O -> AKG + H+ + NH3  (cytosol)
   Genes: NIT2
   Evidence: PMID 3003502, 319948, 4436326, 5114531, 894284

27. MAR03899, EC 2.6.1.2
   AKG + alanine -> glutamate + pyruvate  (cytosol)
   Genes: GPT
   Evidence: PMID 15663181, 2088925, 454616 Closed in the default model.

28. MAR07642
   D-alanine <-> alanine  (cytosol)
   Genes: PLPBP

29. MAR03831, EC 4.3.1.1
   aspartate -> fumarate + H+ + NH3  (cytosol)
   Genes: FH

30. MAR07641, EC 1.4.3.1
   D-aspartate + H2O + O2 -> H+ + H2O2 + NH3 + OAA  (peroxisome)
   Genes: DDO

31. MAR08628, EC 3.5.1.15
   H2O + N-acetyl-L-aspartate -> acetate + aspartate  (cytosol)
   Genes: ASPA or ACY3 Closed in the default model.

32. MAR03804, EC 1.4.1.3
   AKG + 2 H+ + NADPH + NH3 -> glutamate + H2O + NADP+  (mitochondria)
   Genes: GLUD1 or GLUD2
   Evidence: PMID 11254391, 3377777 Closed in the default model.

33. MAR03865, EC 2.6.1.1, 2.6.1.7
   3-sulfinoalanine + AKG + H+ -> 3-sulfinylpyruvic acid + glutamate  (mitochondria)
   Genes: GOT2

34. MAR04109, EC 2.6.1.2
   AKG + alanine -> glutamate + pyruvate  (mitochondria)
   Genes: GPT2
   Evidence: PMID 15663181, 2088925, 454616 Closed in the default model.

35. MAR04197, EC 2.6.1.15, 2.6.1.63
   glutamine + pyruvate -> 2-oxoglutaramate + alanine  (mitochondria)
   Genes: AADAT or KYAT3
   Evidence: PMID 12850267, 1296212, 3003500, 4762917, 4797019, 4822504, 5059882

36. MAR04115, EC 3.5.1.3
   2-oxoglutaramate + H2O -> AKG + H+ + NH3  (mitochondria)
   Genes: NIT2
   Evidence: PMID 3003502, 319948, 4436326, 5114531, 894284

37. MAR06780, EC 2.6.1.5, 2.6.1.57, 2.6.1.1
   AKG + tyrosine -> 4-hydroxyphenylpyruvate + glutamate  (mitochondria)
   Genes: GOT2 or TAT

Subsystem: Alanine, aspartate and glutamate metabolism